# Cardiolipin Biosynthesis CL(13:0/i-13:0/i-14:0/i-14:0) (PW198950)

Organism: Homo sapiens
Category: Metabolic

## Description
Cardiolipin (CL) is an important component of the inner mitochondrial membrane where it constitutes about 20% of the total lipid composition. It is essential for the optimal function of numerous enzymes that are involved in mitochondrial energy metabolism (Wikipedia). Cardiolipin biosynthesis occurs mainly in the mitochondria, but there also exists an alternative synthesis route for CDP-diacylglycerol that takes place in the endoplasmic reticulum. This second route may supplement this pathway. All membrane-localized enzymes are coloured dark green in the image. First, dihydroxyacetone phosphate (or glycerone phosphate) from glycolysis is used by the cytosolic enzyme glycerol-3-phosphate dehydrogenase [NAD(+)] to synthesize sn-glycerol 3-phosphate. Second, the mitochondrial outer membrane enzyme glycerol-3-phosphate acyltransferase esterifies an acyl-group to the sn-1 position of sn-glycerol 3-phosphate to form 1-acyl-sn-glycerol 3-phosphate (lysophosphatidic acid or LPA). Third, the enzyme 1-acyl-sn-glycerol-3-phosphate acyltransferase converts LPA into phosphatidic acid (PA or 1,2-diacyl-sn-glycerol 3-phosphate) by esterifying an acyl-group to the sn-2 position of the glycerol backbone. PA is then transferred to the inner mitochondrial membrane to continue cardiolipin synthesis. Fourth, magnesium-dependent phosphatidate cytidylyltransferase catalyzes the conversion of PA into CDP-diacylglycerol. Fifth, CDP-diacylglycerol--glycerol-3-phosphate 3-phosphatidyltransferase synthesizes phosphatidylglycerophosphate (PGP). Sixth, phosphatidylglycerophosphatase and protein-tyrosine phosphatase dephosphorylates PGP to form phosphatidylglycerol (PG). Last, cardiolipin synthase catalyzes the synthesis of cardiolipin by transferring a phosphatidyl group from a second CDP-diacylglycerol to PG. It requires a divalent metal cation cofactor.

## Reactions among these elements
1. Dihydroxyacetone phosphate + NADH => Glycerol 3-phosphate + NAD; catalyst: Glycerol-3-phosphate dehydrogenase [NAD(+)], cytoplasmic (GPD1)

## Proteins
Glycerol-3-phosphate dehydrogenase [NAD(+)], cytoplasmic (GPD1, P21695); 1-Acyl-sn-glycerol-3-phosphate acyltransferase epsilon (AGPAT5, Q9NUQ2); Phosphatidate cytidylyltransferase 2 (CDS2, O95674); CDP-diacylglycerol--glycerol-3-phosphate 3-phosphatidyltransferase, mitochondrial (PGS1, Q32NB8); Phosphatidylglycerophosphatase and protein-tyrosine phosphatase 1 (PTPMT1, Q8WUK0); Cardiolipin synthase (CRLS1, Q9UJA2); Glycerol-3-phosphate acyltransferase

## Genes in the diagram
GPAM

## Metabolites
CDP-DG(i-14:0/i-14:0); Coenzyme A; Cytidine monophosphate; Cytidine triphosphate; Dihydroxyacetone phosphate; Glycerol 3-phosphate; Hydrogen Ion; Isotridecanoyl-CoA; NAD; NADH; PG(16:0/16:0); Phosphate; Pyrophosphate; Tridecanoyl-CoA; Water

## References
PMID 16678169, PMID 21173190, PMID 22409430, PMID 18238778, PMID 16460752